Path2Models BMID000000142626: genome-scale metabolic model of Yersinia enterocolitica subsp. palearctica serotype O:3 (strain DSM 13030 / CIP 106945 / Y11)
Generated automatically from KEGG and MetaCyc with the SuBliMinaL Toolbox for the Path2Models project (PMID 24180668). The file also holds 1112 placeholder transport steps without genes, one for each metabolite, which are not listed.

The model has 1171 reactions, 2167 metabolites and 787 genes. Metabolites by compartment: intracellular 1068, extracellular 1066, biomass 33.
The model assigns no subsystems; reactions are grouped by the KEGG pathway of their KEGG reaction, so a group may be only a fragment of its pathway. Arrows are two-way because the pipeline did not curate directions.

Subsystems (reactions, genes):
- Purine metabolism: 93, 76
- Pyrimidine metabolism: 79, 60
- Porphyrin and chlorophyll metabolism: 50, 40
- Arginine and proline metabolism: 49, 38
- Glycolysis / Gluconeogenesis: 44, 52
- Cysteine and methionine metabolism: 41, 32
- Amino sugar and nucleotide sugar metabolism: 40, 41
- Pyruvate metabolism: 35, 53
- Phenylalanine, tyrosine and tryptophan biosynthesis: 31, 22
- Alanine, aspartate and glutamate metabolism: 30, 29
- Glycine, serine and threonine metabolism: 29, 36
- Glycerophospholipid metabolism: 29, 23
- Carbon fixation pathways in prokaryotes: 28, 59
- Fatty acid biosynthesis: 28, 17
- Ubiquinone and other terpenoid-quinone biosynthesis: 28, 20
- Methane metabolism: 27, 42
- Pentose phosphate pathway: 27, 25
- Folate biosynthesis: 27, 18
- Starch and sucrose metabolism: 26, 30
- Fatty acid degradation: 26, 8
- One carbon pool by folate: 26, 16
- Citrate cycle (TCA cycle): 25, 38
- Glyoxylate and dicarboxylate metabolism: 25, 30
- Aminoacyl-tRNA biosynthesis: 25, 27
- Valine, leucine and isoleucine biosynthesis: 24, 19
- Pentose and glucuronate interconversions: 22, 19
- Reactions with no subsystem: 21, 51
- Propanoate metabolism: 21, 26
- Carbon fixation in photosynthetic organisms: 20, 17
- Galactose metabolism: 20, 17
- Pantothenate and CoA biosynthesis: 20, 23
- Lipopolysaccharide biosynthesis: 20, 16
- Fructose and mannose metabolism: 19, 27
- Fatty acid elongation: 19, 8
- Nicotinate and nicotinamide metabolism: 19, 16
- Valine, leucine and isoleucine degradation: 17, 13
- Glutathione metabolism: 17, 17
- Vitamin B6 metabolism: 17, 8
- Nitrogen metabolism: 16, 16
- Biotin metabolism: 16, 16
- Butanoate metabolism: 15, 28
- Lysine biosynthesis: 15, 14
- Histidine metabolism: 15, 14
- Inositol phosphate metabolism: 14, 11
- Sulfur metabolism: 14, 14
- Peptidoglycan biosynthesis: 14, 11
- Terpenoid backbone biosynthesis: 14, 10
- Thiamine metabolism: 13, 11
- Selenocompound metabolism: 12, 13
- Riboflavin metabolism: 12, 8
- Glycerolipid metabolism: 10, 10
- Phenylalanine metabolism: 10, 8
- Biosynthesis of unsaturated fatty acids: 9, 15
- Taurine and hypotaurine metabolism: 8, 11
- Streptomycin biosynthesis: 8, 9
- D-Glutamine and D-glutamate metabolism: 7, 9
- C5-Branched dibasic acid metabolism: 7, 13
- Chlorocyclohexane and chlorobenzene degradation: 7, 2
- Tryptophan metabolism: 6, 7
- Tyrosine metabolism: 6, 6
- beta-Alanine metabolism: 6, 7
- Dioxin degradation: 6, 3
- Lipoic acid metabolism: 6, 3
- Lysine degradation: 5, 5
- Benzoate degradation: 5, 5
- Aminobenzoate degradation: 5, 6
- Cyanoamino acid metabolism: 5, 8
- Phosphonate and phosphinate metabolism: 5, 8
- Ascorbate and aldarate metabolism: 4, 6
- Xylene degradation: 4, 4
- Polyketide sugar unit biosynthesis: 4, 4
- Ether lipid metabolism: 4, 1
- Arachidonic acid metabolism: 4, 4
- Toluene degradation: 4, 3
- Chloroalkane and chloroalkene degradation: 4, 3
- Nitrotoluene degradation: 4, 3
- Glucosinolate biosynthesis: 3, 3
- Butirosin and neomycin biosynthesis: 3, 2
- Geraniol degradation: 2, 2
- Novobiocin biosynthesis: 2, 4
- Isoquinoline alkaloid biosynthesis: 2, 3
- Tropane, piperidine and pyridine alkaloid biosynthesis: 2, 3
- Fluorobenzoate degradation: 2, 1
- D-Alanine metabolism: 2, 4
- alpha-Linolenic acid metabolism: 2, 1
- Naphthalene degradation: 2, 2
- Limonene and pinene degradation: 2, 2
- Caprolactam degradation: 2, 2
- Primary bile acid biosynthesis: 2, 1
- Sphingolipid metabolism: 2, 1
- Glycosphingolipid biosynthesis - ganglio series: 2, 1
- Retinol metabolism: 2, 1
- Glycosaminoglycan degradation: 2, 1
- Biosynthesis of siderophore group nonribosomal peptides: 1, 1
- Atrazine degradation: 1, 3
- Benzoxazinoid biosynthesis: 1, 1
- Biosynthesis of vancomycin group antibiotics: 1, 1
- Tetracycline biosynthesis: 1, 4
- Aflatoxin biosynthesis: 1, 4
- Biosynthesis of type II polyketide products: 1, 1
- Linoleic acid metabolism: 1, 1
- Zeatin biosynthesis: 1, 1
- Ethylbenzene degradation: 1, 1
- Penicillin and cephalosporin biosynthesis: 1, 1
- Biosynthesis of ansamycins: 1, 1

Biomass reaction BIOMASS_REACTION: glycine + L-tyrosine zwitterion + L-aspartate(1-) + L-lysinium(1+) + L-threonine zwitterion + L-isoleucine zwitterion + L-leucine zwitterion + L-valine zwitterion + L-argininium(1+) + L-asparagine zwitterion + glutamate(1-) + L-glutamine zwitterion + L-proline + L-histidine zwitterion + L-alanine zwitterion + L-serine + L-cysteine zwitterion + L-methionine zwitterion + L-phenylalanine + L-tryptophan zwitterion + AMP + GMP(3-) + CMP + UMP(2-) + dAMP + dGMP(2-) + dCMP(2-) + dTMP + glycogen + ATP => ADP + phosphate + biomass